A KEGG organism pathway
Organism: Saccoglossus kowalevskii (acorn worm) (Eukaryotes > Animals > other Deuterostomes > Hemichordates) (part 10 of 11)
Genes are placed on KEGG's reference pathway by orthology. The organism may not use every step.

## Further reactions
- Glutathione <=> R-S-Glutathione. RX + Glutathione <=> Halide + R-S-Glutathione (R03522, EC 2.5.1.18). Catalysed by glutathione S-transferase: 100366676, 100366983, 100368687, 100369830, 100370282, 100371052, 100372268, 100373796, 100375214, 102801430, 102801546, 102801608, 102801660, 102802339, 102803077, 102805287, 102805394, 102806081, 102807002, 102807357, 102809695; prostaglandin-H2 D-isomerase / glutathione transferase: 100366907, 100367059, 100369500, 100374610, 100374759, 100374909, 100375159, 100375306, 100375458, 100375606, 100376457, 100377664, 100378006, 102800762, 102800994, 102804400, 102806149, 102807896, 102809579; glutathione S-transferase kappa 1: 100372161, 100378230, 102808613; glutathione S-transferase P: 100373058, 102807751.
- R-S-Glutathione <=> R-S-Cysteinylglycine. R-S-Glutathione + H2O <=> R-S-Cysteinylglycine + L-Glutamate (R03916, EC 2.3.2.2). Catalysed by gamma-glutamyltranspeptidase / glutathione hydrolase: 100375152, 102805021, 102809314; gamma-glutamyltranspeptidase / glutathione hydrolase / leukotriene-C4 hydrolase: 100367500, 100370335, 100372526, 100376430, 100378313, 100378464, 100378560, 102809034, 102809523.
- R-S-Cysteinylglycine <=> S-Substituted L-cysteine. R-S-Cysteinylglycine + H2O <=> S-Substituted L-cysteine + Glycine (R04951, EC 3.4.11.1, 3.4.11.2). Catalysed by leucyl aminopeptidase: 102809219, 102810280; aminopeptidase N: 100368059, 100370802, 100372391, 100372535, 100372682, 100372683, 100372834, 100372985, 100373449, 100375538, 100376288, 100377181, 102801370, 102801495, 102801607, 102801833, 102801996, 102803697, 102804301, 102805479, 102805723, 102807051, 102810015; cytosol aminopeptidase: 100377989.
- S-Substituted L-cysteine <=> S-Substituted N-acetyl-L-cysteine. Acetyl-CoA + S-Substituted L-cysteine <=> CoA + S-Substituted N-acetyl-L-cysteine (R04950, EC 2.3.1.80). Catalysed by N-acetyltransferase 8: 102801948, 102804750, 102807544.
- Glutathione disulfide <=> Glutathione. 2 Glutathione + NADP+ <=> Glutathione disulfide + NADPH + H+ (R00115, EC 1.8.1.7). Catalysed by glutathione reductase (NADPH): 100368234.
- Glutathione <=> 5-Oxoproline + Cys-Gly. Glutathione <=> Cys-Gly + 5-Oxoproline (R11861, EC 4.3.2.7). Catalysed by glutathione-specific gamma-glutamylcyclotransferase: 100367122, 100367772, 100372665, 102805331.
- Glutathione disulfide <=> Glutathione. Hydrogen peroxide + 2 Glutathione <=> Glutathione disulfide + 2 H2O (R00274, EC 1.11.1.9). Catalysed by glutathione peroxidase: 100376868, 100377019, 100378709, 102800467, 102802591, 102804932.
- Glutathione disulfide <=> Glutathione. Insulin + 2 Glutathione <=> Reduced insulin + Glutathione disulfide (R02824, EC 1.8.4.2). Catalysed by protein-disulfide reductase (glutathione): 100377044.
- Glutathione disulfide <=> Glutathione. Lipid hydroperoxide + 2 Glutathione <=> Lipid + Glutathione disulfide + 2 H2O (R03167, EC 1.11.1.12). Catalysed by phospholipid-hydroperoxide glutathione peroxidase: 102807044.
- Glutathione disulfide <=> Glutathione. Protein dithiol + Glutathione disulfide <=> Protein disulfide + 2 Glutathione (R03915, EC 1.8.4.2). Catalysed by protein-disulfide reductase (glutathione): 100377044.
- Glutathione disulfide <=> Glutathione. 2 Glutathione + ROOH <=> Glutathione disulfide + H2O + ROH (R12578, EC 1.11.1.27). Catalysed by peroxiredoxin 6: 100368122.
- nLc6Cer <=> (Gal)3 (Glc)1 (GlcNAc)3 (Cer)1. UDP-N-acetyl-D-glucosamine + nLc6Cer <=> UDP + G00077 (R06189, EC 2.4.1.150). Catalysed by N-acetyllactosaminide beta-1,6-N-acetylglucosaminyltransferase: 100370818, 100378232.
- Paragloboside <=> PX2. UDP-N-acetyl-D-galactosamine + Paragloboside <=> UDP + PX2 (R11378, EC 2.4.1.79). Catalysed by galactosylgalactosylglucosylceramide beta-D-acetylgalactosaminyltransferase: 102800712, 102807352.
- L-Fucose <=> L-Fucono-1,5-lactone. L-Fucose + NAD+ <=> L-Fucono-1,5-lactone + NADH + H+ (R08926, EC 1.1.1.122). Catalysed by D-threo-aldose 1-dehydrogenase: 102807573.
- Dolichyl diphosphate <=> Dolichyl phosphate. Dolichyl diphosphate + H2O <=> Dolichyl phosphate + Orthophosphate (R01004, EC 3.6.1.43). Catalysed by dolichyldiphosphatase: 100367623.
- Peptide <=> L-Proline. Peptide + H2O <=> L-Proline + Peptide (R00135, EC 3.4.11.5). Catalysed by proline iminopeptidase: 100367793; cytosol aminopeptidase: 100377989.
- Pyridoxal <=> Pyridoxal phosphate. Pyridoxal phosphate + H2O <=> Pyridoxal + Orthophosphate (R00173, EC 3.1.3.74). Catalysed by pyridoxal phosphate phosphatase PHOSPHO2: 100374642.
- P1,P3-Bis(5'-adenosyl) triphosphate <=> ADP. P1,P3-Bis(5'-adenosyl) triphosphate + H2O <=> ADP + AMP (R00187, EC 3.6.1.29). Catalysed by bis(5'-adenosyl)-triphosphatase: 102800525.
- 4-Hydroxy-2-oxoglutarate <=> Glyoxylate. 4-Hydroxy-2-oxoglutarate <=> Pyruvate + Glyoxylate (R00470, EC 4.1.3.16). Catalysed by 4-hydroxy-2-oxoglutarate aldolase: 100372772.
- L-Asparagine <=> L-Aspartate. L-Asparagine + H2O <=> L-Aspartate + Ammonia (R00485, EC 3.5.1.1). Catalysed by L-asparaginase / beta-aspartyl-peptidase: 100373606.
- L-Asparagine <=> L-Aspartate. ATP + L-Aspartate + L-Glutamine + H2O <=> AMP + Diphosphate + L-Asparagine + L-Glutamate (R00578, EC 6.3.5.4). Catalysed by asparagine synthase (glutamine-hydrolysing): 100369657.
- ITP <=> IDP. ITP + H2O <=> IDP + Orthophosphate (R00719, EC 3.6.1.5). Catalysed by apyrase: 100368830.
- IDP <=> IMP. IDP + H2O <=> IMP + Orthophosphate (R00961, EC 3.6.1.5, 3.6.1.6). Catalysed by apyrase: 100368830; ectonucleoside triphosphate diphosphohydrolase 5/6: 100369288; soluble calcium-activated nucleotidase 1: 100378249; ectonucleoside triphosphate diphosphohydrolase 4: 100374157.
- ITP <=> IMP. ITP + H2O <=> IMP + Diphosphate (R00720, EC 3.6.1.66). Catalysed by XTP/dITP diphosphohydrolase: 102802438.
- ITP <=> IDP. ATP + IDP <=> ADP + ITP (R00722, EC 2.7.4.6). Catalysed by nucleoside-diphosphate kinase: 100366867, 102810230; adenylate/nucleoside-diphosphate kinase: 100377582.
- Ethanol <=> Acetaldehyde. Ethanol + NADP+ <=> Acetaldehyde + NADPH + H+ (R00746, EC 1.1.1.2). Catalysed by alcohol dehydrogenase (NADP+): 100379040, 102808367.
- Ethanol <=> Acetaldehyde. Ethanol + NAD+ <=> Acetaldehyde + NADH + H+ (R00754, EC 1.1.1.1). Catalysed by S-(hydroxymethyl)glutathione dehydrogenase / alcohol dehydrogenase: 100374330; alcohol dehydrogenase, propanol-preferring: 102802313.
- D-Sorbitol <=> D-Fructose. D-Sorbitol + NAD+ <=> D-Fructose + NADH + H+ (R00875, EC 1.1.1.14). Catalysed by L-iditol 2-dehydrogenase: 100370478, 100372778, 100372858, 100374094.
- P1,P4-Bis(5'-uridyl) tetraphosphate <=> UTP. P1,P4-Bis(5'-uridyl) tetraphosphate + H2O <=> UTP + UMP (R00969, EC 3.6.1.17). Catalysed by bis(5'-nucleosidyl)-tetraphosphatase: 100371369.
- Dolichyl phosphate D-mannose <=> GDP-mannose + Dolichyl phosphate. GDP-mannose + Dolichyl phosphate <=> GDP + Dolichyl phosphate D-mannose (R01009, EC 2.4.1.83). Catalysed by dolichol-phosphate mannosyltransferase: 100376547; dolichol phosphate-mannose biosynthesis regulatory protein: 102806953; dolichol-phosphate mannosyltransferase subunit 3: 100374896.
- D-Ribose <=> D-Ribose 5-phosphate. ATP + D-Ribose <=> ADP + D-Ribose 5-phosphate (R01051, EC 2.7.1.15). Catalysed by ribokinase: 100368240.
- ADP-ribose <=> D-Ribose 5-phosphate. ADP-ribose + H2O <=> AMP + D-Ribose 5-phosphate (R01054, EC 3.6.1.13, 3.6.1.53). Catalysed by manganese-dependent ADP-ribose/CDP-alcohol diphosphatase: 100369075; ADP-ribose diphosphatase / 8-oxo-dGDP phosphatase / ADP-D-ribose pyrophosphorylase: 100371378; ADP-ribose diphosphatase: 100373271.
- Histamine <=> L-Histidine. L-Histidine <=> Histamine + CO2 (R01167, EC 4.1.1.22). Catalysed by histidine decarboxylase: 100313635.
- P1,P4-Bis(5'-guanosyl) tetraphosphate <=> GTP. P1,P4-Bis(5'-guanosyl) tetraphosphate + H2O <=> GTP + GMP (R01232, EC 3.6.1.17). Catalysed by bis(5'-nucleosidyl)-tetraphosphatase: 100371369.
- 2-Oxosuccinamate <=> Oxaloacetate. 2-Oxosuccinamate + H2O <=> Oxaloacetate + Ammonia (R00348, EC 3.5.1.3). Catalysed by omega-amidase: 100367395.
- Acyl-[acyl-carrier protein] <=> trans-2,3-Dehydroacyl-[acyl-carrier protein]. Acyl-[acyl-carrier protein] + NADP+ <=> trans-2,3-Dehydroacyl-[acyl-carrier protein] + NADPH + H+ (R01404, EC 1.3.1.-). Catalysed by fatty acid synthase, animal type: 100369299, 100369443, 100370573, 100374692, 100376755, 102807132; mitochondrial enoyl-[acyl-carrier protein] reductase / trans-2-enoyl-CoA reductase: 100371192, 102803511.
- D-Xylose <=> D-Xylonolactone. D-Xylose + NADP+ <=> D-Xylonolactone + NADPH + H+ (R01430, EC 1.1.1.179). Catalysed by dihydrodiol dehydrogenase / D-xylose 1-dehydrogenase (NADP): 100369547, 100369697.
- Cob(I)alamin <=> Cobamide coenzyme. ATP + Cob(I)alamin <=> Triphosphate + Cobamide coenzyme (R01492, EC 2.5.1.17). Catalysed by cob(I)alamin adenosyltransferase: 100370870.
- Deoxycytidine <=> dCMP. dCMP + H2O <=> Deoxycytidine + Orthophosphate (R01664, EC 3.1.3.5, 3.1.3.89). Catalysed by 5'-nucleotidase: 100372896, 100374518, 102802362, 102803947, 102804620; 5'-deoxynucleotidase: 100376977; 5'-nucleotidase: 100371131, 100371283, 100371388, 100371697, 100376987, 100378171, 100378832, 102804062.
- Butanoic acid <=> Butanoyl-CoA. ATP + Butanoic acid + CoA <=> AMP + Diphosphate + Butanoyl-CoA (R01176, EC 6.2.1.2). Catalysed by medium-chain acyl-CoA synthetase: 102804727, 102804956.
- Pyridoxal <=> Pyridoxamine. Pyridoxamine + H2O + Oxygen <=> Pyridoxal + Ammonia + Hydrogen peroxide (R01710, EC 1.4.3.5). Catalysed by pyridoxamine 5'-phosphate oxidase: 100374410.
- Pyridoxal <=> Pyridoxine. Pyridoxine + Oxygen <=> Pyridoxal + Hydrogen peroxide (R01711, EC 1.4.3.5). Catalysed by pyridoxamine 5'-phosphate oxidase: 100374410.
- (R)-S-Lactoylglutathione <=> (R)-Lactate. (R)-S-Lactoylglutathione + H2O <=> Glutathione + (R)-Lactate (R01736, EC 3.1.2.6). Catalysed by hydroxyacylglutathione hydrolase: 100373266.
- Sedoheptulose <=> Sedoheptulose 7-phosphate. ATP + Sedoheptulose <=> ADP + Sedoheptulose 7-phosphate (R01844, EC 2.7.1.14). Catalysed by sedoheptulokinase: 100371266.
- D-Glucosamine <=> D-Glucosamine 6-phosphate. ATP + D-Glucosamine <=> ADP + D-Glucosamine 6-phosphate (R01961, EC 2.7.1.1). Catalysed by hexokinase: 100367443, 100376318, 102807062.
- Imidazole-4-acetaldehyde <=> Imidazole-4-acetate. Imidazole-4-acetaldehyde + NAD+ + H2O <=> Imidazole-4-acetate + NADH + H+ (R04065, EC 1.2.1.3). Catalysed by aldehyde dehydrogenase (NAD+): 100367555, 100373465, 100375876, 100377174; aldehyde dehydrogenase family 9 member A1: 100373270; aldehyde dehydrogenase family 7 member A1: 100370075.
- Histamine <=> N-Methylhistamine. S-Adenosyl-L-methionine + Histamine <=> S-Adenosyl-L-homocysteine + N-Methylhistamine (R02155, EC 2.1.1.8). Catalysed by histamine N-methyltransferase: 100313634, 100369335, 100369757, 100370527, 100372250, 100372330, 100373828, 100373875, 100376946, 100377097, 102801665, 102801851, 102803272, 102803795, 102804990, 102805965, 102807442, 102807875, 102809059, 102809174, 102809929, 102810340.
- N-Methylhistamine <=> Methylimidazole acetaldehyde. N-Methylhistamine + H2O + Oxygen <=> Methylimidazole acetaldehyde + Ammonia + Hydrogen peroxide (R04674, EC 1.4.3.4). Catalysed by monoamine oxidase: 100368936, 100372044, 100376603, 102806201, 102809169.
- 5alpha-Pregnane-3,20-dione <=> Progesterone. 5alpha-Pregnane-3,20-dione + NADP+ <=> Progesterone + NADPH + H+ (R02208, EC 1.3.1.22). Catalysed by 3-oxo-5-alpha-steroid 4-dehydrogenase 1: 100378021.
- Arachidonate <=> Phosphatidylcholine. Phosphatidylcholine + H2O <=> 1-Acyl-sn-glycero-3-phosphocholine + Arachidonate (R01317, EC 3.1.1.4). Catalysed by secretory phospholipase A2: 100368483, 100376160, 100376256, 102801358, 102802654, 102809769; phospholipase B1, membrane-associated: 100379026, 102805697, 102805811, 102805942, 102806057; HRAS-like suppressor 3: 102802201, 102810180.
- 14,15-EET <=> 14,15-DHET. 14,15-EET + H2O <=> 14,15-DHET (R07108, EC 3.3.2.10). Catalysed by soluble epoxide hydrolase / lipid-phosphate phosphatase: 100367532.
- 11,12-EET <=> 11,12-DHET. 11,12-EET + H2O <=> 11,12-DHET (R07109, EC 3.3.2.10). Catalysed by soluble epoxide hydrolase / lipid-phosphate phosphatase: 100367532.
- 8,9-EET <=> 8,9-DHET. 8,9-EET + H2O <=> 8,9-DHET (R07110, EC 3.3.2.10). Catalysed by soluble epoxide hydrolase / lipid-phosphate phosphatase: 100367532.
- 5,6-EET <=> 5,6-DHET. 5,6-EET + H2O <=> 5,6-DHET (R07111, EC 3.3.2.10). Catalysed by soluble epoxide hydrolase / lipid-phosphate phosphatase: 100367532.
- Prostaglandin D2 <=> Prostaglandin H2. Prostaglandin H2 <=> Prostaglandin D2 (R02266, EC 5.3.99.2). Catalysed by prostaglandin-H2 D-isomerase / glutathione transferase: 100366907, 100367059, 100369500, 100374610, 100374759, 100374909, 100375159, 100375306, 100375458, 100375606, 100376457, 100377664, 100378006, 102800762, 102800994, 102804400, 102806149, 102807896, 102809579.
- Nicotinamide-beta-riboside <=> Nicotinamide. Nicotinamide-beta-riboside + Orthophosphate <=> Nicotinamide + alpha-D-Ribose 1-phosphate (R02294, EC 2.4.2.1). Catalysed by purine-nucleoside phosphorylase: 100377563.
- Nicotinamide-beta-riboside <=> Nicotinamide D-ribonucleotide. Nicotinamide D-ribonucleotide + H2O <=> Nicotinamide-beta-riboside + Orthophosphate (R02323, EC 3.1.3.5). Catalysed by 5'-nucleotidase: 100372896, 100374518, 102802362, 102803947, 102804620; 5'-nucleotidase: 100371131, 100371283, 100371388, 100371697, 100376987, 100378171, 100378832, 102804062.
- Nicotinamide D-ribonucleotide <=> NAD+. NAD+ + H2O <=> AMP + Nicotinamide D-ribonucleotide (R00103, EC 3.6.1.22, 3.6.1.9). Catalysed by ectonucleotide pyrophosphatase/phosphodiesterase family member 1/3: 102800943, 102806139; NAD+ diphosphatase: 102810122.
- Nicotinamide D-ribonucleotide <=> NAD+. ATP + Nicotinamide D-ribonucleotide <=> Diphosphate + NAD+ (R00137, EC 2.7.7.1, 2.7.7.18). Catalysed by nicotinamide mononucleotide adenylyltransferase: 102805619.
- Nicotinamide D-ribonucleotide <=> Nicotinamide. Nicotinamide D-ribonucleotide + Diphosphate <=> Nicotinamide + 5-Phospho-alpha-D-ribose 1-diphosphate (R01271, EC 2.4.2.12). Catalysed by nicotinamide phosphoribosyltransferase: 100370741.
- Nicotinamide-beta-riboside <=> Nicotinamide D-ribonucleotide. ATP + Nicotinamide-beta-riboside <=> ADP + Nicotinamide D-ribonucleotide (R02324, EC 2.7.1.22). Catalysed by nicotinamide/nicotinate riboside kinase: 102804040.
- Bilirubin <=> Bilirubin beta-diglucuronide. 2 UDP-glucuronate + Bilirubin <=> 2 UDP + Bilirubin beta-diglucuronide (R02389, EC 2.4.1.17). Catalysed by glucuronosyltransferase: 100368205, 100369324, 100370780, 100372864, 100374389, 100375370, 100377966.
- Cysteamine <=> Hypotaurine. Cysteamine + Oxygen <=> Hypotaurine (R02467, EC 1.13.11.19). Catalysed by cysteamine dioxygenase: 100367728.
- Deoxycytidine <=> Deoxyuridine. Deoxycytidine + H2O <=> Deoxyuridine + Ammonia (R02485, EC 3.5.4.5). Catalysed by cytidine deaminase: 100378351, 102801840, 102806530.
- Deoxyuridine <=> dUMP. ATP + Deoxyuridine <=> ADP + dUMP (R02099, EC 2.7.1.21). Catalysed by thymidine kinase: 100367701, 100368622.
- Deoxyuridine <=> dUMP. dUMP + H2O <=> Deoxyuridine + Orthophosphate (R02102, EC 3.1.3.5, 3.1.3.89). Catalysed by 5'-nucleotidase: 100372896, 100374518, 102802362, 102803947, 102804620; 5'-deoxynucleotidase: 100376977; 5'-nucleotidase: 100371131, 100371283, 100371388, 100371697, 100376987, 100378171, 100378832, 102804062.
- Deoxyuridine <=> Uracil. Deoxyuridine + Orthophosphate <=> Uracil + 2-Deoxy-D-ribose 1-phosphate (R02484, EC 2.4.2.3, 2.4.2.4, 2.4.2.1). Catalysed by uridine phosphorylase: 100373558; thymidine phosphorylase: 102810193; purine-nucleoside phosphorylase: 100377563.
- Cinnamoyl-CoA <=> trans-Cinnamate. ATP + trans-Cinnamate + CoA <=> AMP + Diphosphate + Cinnamoyl-CoA (R02255, EC 6.2.1.12). Catalysed by 4-coumarate--CoA ligase: 100373806, 100374282, 100377026, 100377139, 100377142, 102807583.
- (R)-Lactaldehyde <=> Methylglyoxal. (R)-Lactaldehyde + NAD+ <=> Methylglyoxal + NADH + H+ (R02527, EC 1.1.1.79). Catalysed by glyoxylate/hydroxypyruvate reductase: 100375265.
- (R)-S-Lactoylglutathione <=> Methylglyoxal. (R)-S-Lactoylglutathione <=> Glutathione + Methylglyoxal (R02530, EC 4.4.1.5). Catalysed by lactoylglutathione lyase: 100378029.
- Prostaglandin F2alpha <=> Prostaglandin E2. Prostaglandin F2alpha + NADP+ <=> Prostaglandin E2 + NADPH + H+ (R02581, EC 1.1.1.184, 1.1.1.189). Catalysed by carbonyl reductase 1: 100366455, 100366603, 100366755, 100367363, 100367671, 100372039.
- Prostaglandin E2 <=> Prostaglandin H2. Prostaglandin H2 <=> Prostaglandin E2 (R02265, EC 5.3.99.3). Catalysed by microsomal prostaglandin-E synthase 2: 100377537; cytosolic prostaglandin-E synthase: 100373203.
- N-Trimethyl-2-aminoethylphosphonate <=> CMP-N-trimethyl-2-aminoethylphosphonate. CTP + N-Trimethyl-2-aminoethylphosphonate <=> Diphosphate + CMP-N-trimethyl-2-aminoethylphosphonate (R02590, EC 2.7.7.15). Catalysed by choline-phosphate cytidylyltransferase: 102801135.
- CMP-N-trimethyl-2-aminoethylphosphonate <=> Diacylglyceryl-N-trimethyl-2-aminoethylphosphonate. CMP-N-trimethyl-2-aminoethylphosphonate + 1,2-Diacyl-sn-glycerol <=> CMP + Diacylglyceryl-N-trimethyl-2-aminoethylphosphonate (R04922, EC 2.7.8.2). Catalysed by choline/ethanolamine phosphotransferase: 100367281, 102807378.
- beta-D-Fructose 2,6-bisphosphate <=> beta-D-Fructose 6-phosphate. beta-D-Fructose 2,6-bisphosphate + H2O <=> beta-D-Fructose 6-phosphate + Orthophosphate (R02731, EC 3.1.3.46). Catalysed by 6-phosphofructo-2-kinase / fructose-2,6-biphosphatase 3: 100371226; fructose-2,6-bisphosphatase: 102800499.
- beta-D-Fructose 6-phosphate <=> alpha-D-Glucose 6-phosphate. alpha-D-Glucose 6-phosphate <=> beta-D-Fructose 6-phosphate (R02740, EC 5.3.1.9). Catalysed by glucose-6-phosphate isomerase: 100366799.
- 2-Deoxy-D-ribose 5-phosphate <=> D-Glyceraldehyde 3-phosphate. 2-Deoxy-D-ribose 5-phosphate <=> D-Glyceraldehyde 3-phosphate + Acetaldehyde (R01066, EC 4.1.2.4). Catalysed by deoxyribose-phosphate aldolase: 102806281.
- 2-Deoxy-D-ribose 5-phosphate <=> Deoxyribose. 2-Deoxy-D-ribose 5-phosphate + ADP <=> Deoxyribose + ATP (R02750, EC 2.7.1.15). Catalysed by ribokinase: 100368240.
- 3-Oxoacyl-[acyl-carrier protein] <=> (3R)-3-Hydroxyacyl-[acyl-carrier protein]. (3R)-3-Hydroxyacyl-[acyl-carrier protein] + NADP+ <=> 3-Oxoacyl-[acyl-carrier protein] + NADPH + H+ (R02767, EC 1.1.1.-). Catalysed by carbonyl reductase 4 / 3-oxoacyl-[acyl-carrier protein] reductase beta subunit: 100378185.
- P1,P4-Bis(5'-xanthosyl) tetraphosphate <=> XTP. P1,P4-Bis(5'-xanthosyl) tetraphosphate + H2O <=> XTP + Xanthosine 5'-phosphate (R02805, EC 3.6.1.17). Catalysed by bis(5'-nucleosidyl)-tetraphosphatase: 100371369.
- XTP <=> Xanthosine 5'-phosphate. XTP + H2O <=> Xanthosine 5'-phosphate + Diphosphate (R02720, EC 3.6.1.66). Catalysed by XTP/dITP diphosphohydrolase: 102802438.
- 5-Hydroxyindoleacetaldehyde <=> Serotonin. Serotonin + H2O + Oxygen <=> 5-Hydroxyindoleacetaldehyde + Ammonia + Hydrogen peroxide (R02908, EC 1.4.3.4). Catalysed by monoamine oxidase: 100368936, 100372044, 100376603, 102806201, 102809169.
- Pantetheine <=> Pantetheine 4'-phosphate. ATP + Pantetheine <=> ADP + Pantetheine 4'-phosphate (R02971, EC 2.7.1.33). Catalysed by type II pantothenate kinase: 100369486.
- Pantetheine <=> Pantothenate. Pantetheine + H2O <=> Pantothenate + Cysteamine (R02973, EC 3.5.1.92). Catalysed by pantetheine hydrolase: 100371918.
- Leukotriene B4 <=> Leukotriene A4. Leukotriene A4 + H2O <=> Leukotriene B4 (R03057, EC 3.3.2.6). Catalysed by leukotriene-A4 hydrolase: 102800920.
- Leukotriene A4 <=> 5(S)-HPETE. 5(S)-HPETE <=> Leukotriene A4 + H2O (R03058, EC 1.13.11.34). Catalysed by arachidonate 5-lipoxygenase: 100369676, 100369827, 102805620.
- 5(S)-HPETE <=> Arachidonate. Arachidonate + Oxygen <=> 5(S)-HPETE (R01595, EC 1.13.11.34). Catalysed by arachidonate 5-lipoxygenase: 100369676, 100369827, 102805620.
- 5(S)-HPETE <=> 5(S)-HETE. 2 Glutathione + 5(S)-HPETE <=> Glutathione disulfide + 5(S)-HETE + H2O (R07034, EC 1.11.1.12). Catalysed by phospholipid-hydroperoxide glutathione peroxidase: 102807044.
- 3-Mercaptolactate <=> Mercaptopyruvate. 3-Mercaptolactate + NAD+ <=> Mercaptopyruvate + NADH + H+ (R03104, EC 1.1.1.27). Catalysed by L-lactate dehydrogenase: 100371086, 100372507.
- N-Formyl-L-aspartate <=> L-Aspartate. N-Formyl-L-aspartate + H2O <=> Formate + L-Aspartate (R00526, EC 3.5.1.15). Catalysed by aspartoacylase: 100371739.
- 4-Trimethylammoniobutanal <=> 4-Trimethylammoniobutanoate. 4-Trimethylammoniobutanal + NAD+ + H2O <=> 4-Trimethylammoniobutanoate + NADH + H+ (R03283, EC 1.2.1.3, 1.2.1.47). Catalysed by aldehyde dehydrogenase (NAD+): 100367555, 100373465, 100375876, 100377174; aldehyde dehydrogenase family 9 member A1: 100373270; aldehyde dehydrogenase family 7 member A1: 100370075.
- 4-Trimethylammoniobutanoate <=> Carnitine. 4-Trimethylammoniobutanoate + 2-Oxoglutarate + Oxygen <=> Carnitine + Succinate + CO2 (R02397, EC 1.14.11.1). Catalysed by gamma-butyrobetaine dioxygenase: 100369969, 100370368, 100372811, 100373291, 100375284, 100375436.
- Pseudouridine <=> Pseudouridine 5'-phosphate. ATP + Pseudouridine <=> ADP + Pseudouridine 5'-phosphate (R03315, EC 2.7.1.83). Catalysed by pseudouridylate synthase / pseudouridine kinase: 102809771.
- Procollagen 5-hydroxy-L-lysine <=> 5-(D-Galactosyloxy)-L-lysine-procollagen. UDP-alpha-D-galactose + Procollagen 5-hydroxy-L-lysine <=> UDP + 5-(D-Galactosyloxy)-L-lysine-procollagen (R03380, EC 2.4.1.50). Catalysed by collagen beta-1,O-galactosyltransferase: 100378316.
- L-Hydroxylysine <=> 5-Phosphooxy-L-lysine. GTP + L-Hydroxylysine <=> GDP + 5-Phosphooxy-L-lysine (R03378, EC 2.7.1.81). Catalysed by hydroxylysine kinase: 100370444, 100370558, 100378277, 102806377, 102807082, 102807546.
- N6,N6,N6-Trimethyl-L-lysine <=> (3S)-3-Hydroxy-N6,N6,N6-trimethyl-L-lysine. N6,N6,N6-Trimethyl-L-lysine + 2-Oxoglutarate + Oxygen <=> (3S)-3-Hydroxy-N6,N6,N6-trimethyl-L-lysine + Succinate + CO2 (R03451, EC 1.14.11.8). Catalysed by trimethyllysine dioxygenase: 100375730.
- 1D-myo-Inositol 3,4,5,6-tetrakisphosphate <=> 1D-myo-Inositol 1,3,4,5,6-pentakisphosphate. ATP + 1D-myo-Inositol 3,4,5,6-tetrakisphosphate <=> ADP + 1D-myo-Inositol 1,3,4,5,6-pentakisphosphate (R03479, EC 2.7.1.134). Catalysed by inositol-1,3,4-trisphosphate 5/6-kinase / inositol-tetrakisphosphate 1-kinase: 102806915.
- Phylloquinone <=> Vitamin K1 epoxide. Phylloquinone + Oxidized dithiothreitol + H2O <=> Vitamin K1 epoxide + Dithiothreitol (R03511, EC 1.17.4.4). Catalysed by vitamin-K-epoxide reductase (warfarin-sensitive): 100376428, 102805472.
- Vitamin K1 epoxide <=> Phylloquinol. Gla protein + Vitamin K1 epoxide + H2O <=> Gla protein precursor + Phylloquinol + CO2 + Oxygen (R05144, EC 4.1.1.90). Catalysed by vitamin K-dependent gamma-carboxylase: 102801874.
- 2-Hydroxyglutarate <=> 2-Oxoglutarate. 2-Hydroxyglutarate + FAD <=> 2-Oxoglutarate + FADH2 (R03534, EC 1.1.99.2). Catalysed by 2-hydroxyglutarate dehydrogenase: 100376601.
- Carbamate <=> Carbamoyl phosphate. ATP + Carbamate <=> ADP + Carbamoyl phosphate (R01395, EC 6.3.5.5). Catalysed by carbamoyl-phosphate synthase / aspartate carbamoyltransferase / dihydroorotase: 100373224.
- L-Selenocysteine <=> L-Alanine + Hydrogen selenide. L-Selenocysteine + Reduced acceptor <=> Hydrogen selenide + L-Alanine + Acceptor (R03599, EC 4.4.1.16). Catalysed by selenocysteine lyase: 100374989.
- Hydrogen selenide <=> Selenophosphoric acid. ATP + Hydrogen selenide + H2O <=> AMP + Selenophosphoric acid + Orthophosphate (R03595, EC 2.7.9.3). Catalysed by selenide, water dikinase: 100376983.
- Selenophosphoric acid <=> L-Selenocysteinyl-tRNA(Sec). O-Phosphoseryl-tRNA(Sec) + Selenophosphoric acid + H2O <=> L-Selenocysteinyl-tRNA(Sec) + 2 Orthophosphate (R08224, EC 2.9.1.2). Catalysed by O-phospho-L-seryl-tRNASec:L-selenocysteinyl-tRNA synthase: 100373943.
- Linoleate <=> Phosphatidylcholine. Phosphatidylcholine + H2O <=> 1-Acyl-sn-glycero-3-phosphocholine + Linoleate (R07064, EC 3.1.1.4). Catalysed by secretory phospholipase A2: 100368483, 100376160, 100376256, 102801358, 102802654, 102809769; phospholipase B1, membrane-associated: 100379026, 102805697, 102805811, 102805942, 102806057; HRAS-like suppressor 3: 102802201, 102810180.
- Glutaminyl-tRNA <=> L-Glutamine. ATP + L-Glutamine + tRNA(Gln) <=> AMP + Diphosphate + Glutaminyl-tRNA (R03652, EC 6.1.1.18). Catalysed by glutaminyl-tRNA synthetase: QARS (100376592).
- 5,6-Dihydroxyindole <=> Indole-5,6-quinone. 2 5,6-Dihydroxyindole + Oxygen <=> 2 Indole-5,6-quinone + 2 H2O (R04884, EC 1.14.18.1). Catalysed by tyrosinase: 100368593, 100368747, 100376573, 100376875.
- 2-Dehydro-3-deoxy-L-fuconate <=> L-Fuconate. L-Fuconate <=> 2-Dehydro-3-deoxy-L-fuconate + H2O (R03688, EC 4.2.1.68). Catalysed by L-fuconate dehydratase: 100368468.
- Aminoacetone <=> Methylglyoxal. Aminoacetone + H2O + Oxygen <=> Methylglyoxal + Ammonia + Hydrogen peroxide (R02529, EC 1.4.3.4). Catalysed by monoamine oxidase: 100368936, 100372044, 100376603, 102806201, 102809169.
- Linoleoyl-CoA <=> gamma-Linolenoyl-CoA. Linoleoyl-CoA + 2 Ferrocytochrome b5 + Oxygen + 2 H+ <=> gamma-Linolenoyl-CoA + 2 Ferricytochrome b5 + 2 H2O (R03814, EC 1.14.19.3). Catalysed by acyl-CoA 6-desaturase (Delta-6 desaturase): 100373185, 100377526.
- Tryparedoxin <=> Tryparedoxin disulfide. 2'-Deoxyribonucleoside diphosphate + Tryparedoxin disulfide + H2O <=> Ribonucleoside diphosphate + Tryparedoxin (R08363, EC 1.17.4.1). Catalysed by ribonucleoside-diphosphate reductase subunit M1: RRM1; ribonucleoside-diphosphate reductase subunit M2: 100366569, 100368163, 100378792.
- Protein lysine <=> Protein N6-methyl-L-lysine. Protein lysine + S-Adenosyl-L-methionine <=> Protein N6-methyl-L-lysine + S-Adenosyl-L-homocysteine (R03875, EC 2.1.1.354, 2.1.1.355, 2.1.1.357, 2.1.1.359, 2.1.1.360, 2.1.1.361, 2.1.1.367, 2.1.1.60). Catalysed by [histone H3]-lysine9 N-methyltransferase (ecotropic virus integration site 1 protein): 100375728; [histone H3]-lysine4 N-trimethyltransferase ASH1L: 100373611; [histone H3]-lysine4 N-trimethyltransferase MLL3: 100369475; [histone H3]-lysine9 N-trimethyltransferase SUV39H: 100378315; [histone H3]-lysine4 N-trimethyltransferase SETD1: 100366765; [histone H3]-lysine36 N-trimethyltransferase: 100369661; [histone H3]-lysine4/36 N-trimethyltransferase SMYD: 102801290; [histone H3]-lysine79 N-trimethyltransferase: 100366496; [histone H4]-lysine20 N-methyltransferase SETD8: 100367079; [histone H3]-lysine9 N-trimethyltransferase PRDM2: 100375162, 100378993; [histone H3]-lysine36 N-dimethyltransferase SETMAR: 100372202; calmodulin-lysine N-methyltransferase: 102801922; [histone H4]-lysine20 N-methyltransferase PRDM6: 100313707; [histone H3]-lysine4 N-trimethyltransferase PRDM7/9: 102801141.
- Protein N6-methyl-L-lysine <=> Protein N6,N6-dimethyl-L-lysine. S-Adenosyl-L-methionine + Protein N6-methyl-L-lysine <=> S-Adenosyl-L-homocysteine + Protein N6,N6-dimethyl-L-lysine (R04866, EC 2.1.1.354, 2.1.1.355, 2.1.1.357, 2.1.1.359, 2.1.1.360, 2.1.1.362, 2.1.1.60). Catalysed by [histone H3]-lysine4 N-trimethyltransferase ASH1L: 100373611; [histone H3]-lysine4 N-trimethyltransferase MLL3: 100369475; [histone H3]-lysine9 N-trimethyltransferase SUV39H: 100378315; [histone H3]-lysine4 N-trimethyltransferase SETD1: 100366765; [histone H3]-lysine36 N-trimethyltransferase: 100369661; [histone H3]-lysine4/36 N-trimethyltransferase SMYD: 102801290; [histone H3]-lysine79 N-trimethyltransferase: 100366496; [histone H4]-N-methyl-L-lysine20 N-methyltransferase: 100372808; [histone H3]-lysine9 N-trimethyltransferase PRDM2: 100375162, 100378993; [histone H3]-lysine36 N-dimethyltransferase SETMAR: 100372202; calmodulin-lysine N-methyltransferase: 102801922; [histone H3]-lysine4 N-trimethyltransferase PRDM7/9: 102801141.
- Protein N6,N6-dimethyl-L-lysine <=> Protein N6,N6,N6-trimethyl-L-lysine. S-Adenosyl-L-methionine + Protein N6,N6-dimethyl-L-lysine <=> S-Adenosyl-L-homocysteine + Protein N6,N6,N6-trimethyl-L-lysine (R04867, EC 2.1.1.354, 2.1.1.355, 2.1.1.359, 2.1.1.360, 2.1.1.366, 2.1.1.60). Catalysed by [histone H3]-lysine4 N-trimethyltransferase ASH1L: 100373611; [histone H3]-lysine4 N-trimethyltransferase MLL3: 100369475; [histone H3]-lysine9 N-trimethyltransferase SUV39H: 100378315; [histone H3]-N6,N6-dimethyl-lysine9 N-methyltransferase: 100372058; [histone H3]-lysine4 N-trimethyltransferase SETD1: 100366765; [histone H3]-lysine36 N-trimethyltransferase: 100369661; [histone H3]-lysine4/36 N-trimethyltransferase SMYD: 102801290; [histone H3]-lysine79 N-trimethyltransferase: 100366496; [histone H3]-lysine9 N-trimethyltransferase PRDM2: 100375162, 100378993; calmodulin-lysine N-methyltransferase: 102801922; [histone H3]-lysine4 N-trimethyltransferase PRDM7/9: 102801141.
- Glutaminyl-tRNA <=> L-Glutamyl-tRNA(Gln). Glutaminyl-tRNA + L-Glutamate + Orthophosphate + ADP <=> L-Glutamyl-tRNA(Gln) + L-Glutamine + ATP + H2O (R03905, EC 6.3.5.7). Catalysed by aspartyl-tRNA(Asn)/glutamyl-tRNA(Gln) amidotransferase subunit A: 100370045; aspartyl-tRNA(Asn)/glutamyl-tRNA(Gln) amidotransferase subunit B: 102806033; aspartyl-tRNA(Asn)/glutamyl-tRNA(Gln) amidotransferase subunit C: 100367210.

Name of this pathway: Metabolic pathways - Saccoglossus kowalevskii (acorn worm)
KEGG pathway sko01100
